Phenylalanine metabolism in Paenibacillus alvei DSM 29
Subsystem of AGORA 1.03 Paenibacillus alvei DSM 29, a genome-scale metabolic model of Paenibacillus alvei DSM 29. It holds 14 reactions and 25 genes.

1. 3-deoxy-D-arabino-heptulosonate 7-phosphate synthetase (DDPA), EC 2.5.1.54
   D-Erythrose 4-phosphate + H2O + Phosphoenolpyruvate → 2-Dehydro-3-deoxy-D-arabino-heptonate 7-phosphate + phosphate  (cytosol)
   Genes: unknown genes and (g.25496.CDS.2515 or g.25496.CDS.3403)

2. 3-dehydroquinate synthase (DHQS), EC 4.2.3.4
   2-Dehydro-3-deoxy-D-arabino-heptonate 7-phosphate → 3-Dehydroquinate + phosphate  (cytosol)
   Genes: g.25496.CDS.2206

3. 3-dehydroquinate dehydratase, irreversible (DHQTi), EC 4.2.1.10
   3-Dehydroquinate → 3-Dehydroshikimate + H2O  (cytosol)
   Genes: g.25496.CDS.2333

4. shikimate dehydrogenase (SHK3Dr), EC 1.1.1.25, 1.1.1.282
   3-Dehydroshikimate + H+ + NADPH ⇌ NADP+ + Shikimate  (cytosol)
   Genes: g.25496.CDS.3870

5. shikimate kinase (SHKK), EC 2.7.1.71
   ATP + Shikimate → ADP + H+ + Shikimate 5-phosphate  (cytosol)
   Genes: 1206781.3.peg.3554

6. 3-phosphoshikimate 1-carboxyvinyltransferase (PSCVT), EC 2.5.1.19
   Phosphoenolpyruvate + Shikimate 5-phosphate ⇌ 5-O-(1-Carboxyvinyl)-3-phosphoshikimate + phosphate  (cytosol)
   Genes: 1206781.3.peg.3556

7. chorismate synthase (CHORS), EC 4.2.3.5
   5-O-(1-Carboxyvinyl)-3-phosphoshikimate → chorismate + phosphate  (cytosol)
   Genes: 1206781.3.peg.2839

8. chorismate mutase (CHORM), EC 5.4.99.5
   chorismate → Prephenate  (cytosol)
   Genes: 1206781.3.peg.2270 or 1206781.3.peg.2841

9. L-arogenate:2-oxoglutarate aminotransferase (LARGNAT)
   L-Arogenate + Oxaloacetate ⇌ L-aspartate(1-) + Prephenate  (cytosol)
   Genes: 1206781.3.peg.1210 or 1206781.3.peg.2848 or 1206781.3.peg.3302 or 1206781.3.peg.3306 or 1206781.3.peg.3742 or 1206781.3.peg.4463 or 1206781.3.peg.4569 or 1206781.3.peg.5588 or 1206781.3.peg.5608 or 1206781.3.peg.6495 or 1206781.3.peg.867

10. prephenate dehydratase (PPNDH), EC 4.2.1.51, 4.2.1.91
   H+ + Prephenate → CO2 + H2O + keto-phenylpyruvate  (cytosol)
   Genes: 1206781.3.peg.3101

11. Phenylalanine Transaminase (PHETA1), EC 2.6.1.1, 2.6.1.5, 2.6.1.57
   2-Oxoglutarate + L-phenylalanine ⇌ L-glutamate(1-) + keto-phenylpyruvate  (cytosol)
   Genes: 1206781.3.peg.867 or 1206781.3.peg.2848 or 1206781.3.peg.3302

12. Phenylpyruvate:Oxygen Oxidoreductase (Hydroxylating, Decarboxylating) (PPOR), EC 1.13.11.27
   O2 + keto-phenylpyruvate → 2-Hydroxyphenylacetate + CO2  (cytosol)
   Genes: g.25496.CDS.3264 or g.25496.CDS.3264

13. 4-hydroxy-2-oxopentanoate aldolase (HOPNTAL), EC 4.1.2, 4.1.2.n4, 4.1.3.39
   4-Hydroxy-2-oxopentanoate → acetaldehyde + pyruvate  (cytosol)
   Genes: g.25496.CDS.3747 or g.25496.CDS.3747

14. L-Phenylalanine Carboxy-Lyase (PHYCBOXL), EC 4.1.1.28, 4.1.1.53
   H+ + L-phenylalanine → CO2 + 2-phenylethanaminium  (cytosol)
   Genes: g.25496.CDS.1316

Genes: 1206781.3.peg.2270, 1206781.3.peg.2841, 1206781.3.peg.2839, g.25496.CDS.2515, g.25496.CDS.3403, g.25496.CDS.2206, g.25496.CDS.2333, g.25496.CDS.3747, 1206781.3.peg.1210, 1206781.3.peg.2848, 1206781.3.peg.3302, 1206781.3.peg.3306, 1206781.3.peg.3742, 1206781.3.peg.4463, 1206781.3.peg.4569, 1206781.3.peg.5588, 1206781.3.peg.5608, 1206781.3.peg.6495, 1206781.3.peg.867, g.25496.CDS.1316, 1206781.3.peg.3101, g.25496.CDS.3264, 1206781.3.peg.3556, g.25496.CDS.3870, 1206781.3.peg.3554